One subsystem of 425254.0 (lanl/friendlyNets), a genome-scale metabolic model of Cellulosilyticum ruminicola: 14 reactions and 12 genes.
The model file names no subsystems; reactions are grouped by the subsystem or pathway that their identifiers have in BiGG, VMH, KEGG or MetaCyc, so a group may be only a fragment of its pathway.

reaction | equation | compartment | EC | gene rule | PMID
NAD+ phosphohydrolase | H2O + NAD => AMP + 2 H+ + Nicotinamide ribonucleotide | cytosol | 3.6.1.22, 3.6.1.9 | WP_054741234.1 or WP_054742240.1 | -
Nicotinamide ribonucleotide phosphohydrolase | Nicotinamide ribonucleotide + H2O => N-Ribosylnicotinamide + Phosphate | cytosol | 3.1.3.5 | WP_172674863.1 | -
N-Ribosylnicotinamide:orthophosphate ribosyltransferase | Phosphate + N-Ribosylnicotinamide <=> Nicotinamide + H+ + Ribose 1-phosphate | cytosol | 2.4.2.1 | WP_054740355.1 | -
Nicotinate D-ribonucleoside:orthophosphate ribosyltransferase | Phosphate + Nicotinate D-ribonucleoside <=> H+ + Niacin + Ribose 1-phosphate | cytosol | 2.4.2.1 | WP_054740355.1 | -
nicotinic acid mononucleotide pyrophosphorylase | Niacin + H2O + ATP + PRPP => ADP + Phosphate + PPi + H+ + Nicotinate ribonucleotide | cytosol | 2.4.2.11, 6.3.4.21 | WP_054739713.1 | -
Nicotinate D-ribonucleotide phosphohydrolase | Nicotinate ribonucleotide + H2O => Nicotinate D-ribonucleoside + Phosphate | cytosol | 3.1.3.5 | WP_172674863.1 | -
Nicotinamide-D-ribonucleotide amidohydrolase | H2O + Nicotinamide ribonucleotide <=> NH3 + Nicotinate ribonucleotide | cytosol | 3.5.1.42 | WP_054738588.1 | -
Nicotinate D-ribonucleotide:diphosphate phosphoribosyltransferase | PPi + Nicotinate ribonucleotide <=> PRPP + Niacin | cytosol | 2.4.2.11 | WP_054739713.1 | -
Nicotinate-nucleotide:pyrophosphate phosphoribosyltransferase (carboxylating) | H+ + PRPP + Quinolinate => CO2 + PPi + Nicotinate ribonucleotide | cytosol | 2.4.2.19 | WP_083461489.1 | -
ATP:nicotinamide-nucleotide adenylyltransferase | ATP + Nicotinamide ribonucleotide => NAD + PPi | cytosol | 2.7.7.1, 2.7.7.18 | - | -
ATP:NAD+ 2'-phosphotransferase | ATP + NAD => NADP + ADP + H+ | cytosol | 2.7.1.23 | WP_054739194.1 | -
L-aspartate:oxygen oxidoreductase | O2 + L-Aspartate => H2O2 + H+ + Iminoaspartate | cytosol | 1.4.3.16 | WP_242861518.1 | -
glycerone phosphate:iminosuccinate alkyltransferase (cyclizing) | Glycerone-phosphate + Iminoaspartate => Quinolinate + 2 H2O + Phosphate | cytosol | 2.5.1.72 | WP_054743117.1 | -
deamido-NAD+:ammonia ligase (AMP-forming) | Deamido-NAD + ATP + NH3 => NAD + PPi + AMP + 2 H+ | cytosol | 6.3.1.5, 6.3.5.1 | WP_172674772.1 or WP_054741388.1 | -

Genes: WP_054743117.1, WP_172674863.1, WP_054738588.1, WP_083461489.1, WP_054740355.1, WP_054739713.1, WP_054741234.1, WP_054742240.1, WP_054739194.1, WP_242861518.1, WP_172674772.1, WP_054741388.1

Subsystem: Nicotinate and nicotinamide metabolism